Inositol phosphate metabolism in Streptococcus mutans TCI 96
Subsystem of AGORA2 Streptococcus mutans TCI 96, a genome-scale metabolic model of Streptococcus mutans TCI 96, version 2.01. It holds 6 reactions and 5 genes.

1. ATP:1D-Myo-Inositol-1, 3, 4, 6-Tetrakisphosphate 5-Phosphotransferase (HMR_6568), EC 2.7.1.140
   ATP + myo-inositol 1,3,4,6-tetrakisphosphate(8-) -> ADP + H+ + myo-inositol 1,3,4,5,6-pentakisphosphate(10-)  (cytosol)
   Genes: K5M_RS0106290 or WP_002262465.1
   Rhea 12720; KEGG R03478

2. myo-Inositol-hexakisphosphate 6-phosphohydrolase (MINOHPPH)
   H2O + myo-inositol hexakisphosphate(12-) <-> myo-inositol 1,3,4,5,6-pentakisphosphate(10-) + phosphate  (cytosol)
   Genes: K5M_RS0105465

3. Myo-Inositol 1-Phosphatase (MI1PP), EC 3.1.3.25
   H2O + 1D-myo-inositol 1-phosphate(2-) -> myo-inositol + phosphate  (cytosol)
   Genes: K5M_RS0104925
   Rhea 27673; KEGG R01185; MetaNetX MNXR101570

4. Myo-Inositol 3-Phosphatase (MI3PP), EC 3.1.3.25
   H2O + 1D-myo-inositol 3-phosphate(2-) -> myo-inositol + phosphate  (cytosol)
   Genes: K5M_RS0104925
   Rhea 30742; KEGG R01187; MetaNetX MNXR101574

5. Myo-Inositol 4-Phosphatase (MI4PP), EC 3.1.3.25
   H2O + 1D-myo-inositol 4-phosphate(2-) -> myo-inositol + phosphate  (cytosol)
   Genes: K5M_RS0104925
   Rhea 30738; KEGG R01186; MetaNetX MNXR101579

6. ATP:1-phosphatidyl-1D-myo-inositol-4-phosphate 5-phosphotransferase (PMIPPT)
   ATP + 1-phosphatidyl-1D-myo-inositol 4-phosphate(3-) <-> ADP + H+ + phosphatidylinositol 4,5-bisphosphate  (cytosol)
   Genes: WP_002261939.1